# Glycerophospholipid metabolism - Chlamydia trachomatis L2b/UCH-2
KEGG pathway ctru00564
Organism: Chlamydia trachomatis L2b/UCH-2 (Prokaryotes > Bacteria > Chlamydiota > Chlamydia)
Genes are placed on KEGG's reference pathway by orthology. The organism may not use every step.
Class: Metabolism > Lipid metabolism

Phosphatidylethanolamine (PE) biosynthesis, PA => PS => PE (module M00093, complete in this genome)
(1) Phosphatidate => CDP-diacylglycerol. CTP + Phosphatidate <=> Diphosphate + CDP-diacylglycerol (R01799, EC 2.7.7.41). Catalysed by phosphatidate cytidylyltransferase: L2BUCH2_00470.
(2) CDP-diacylglycerol => Phosphatidylserine. CDP-diacylglycerol + L-Serine <=> CMP + Phosphatidylserine (R01800, EC 2.7.8.8). Catalysed by CDP-diacylglycerol---serine O-phosphatidyltransferase: L2BUCH2_00879.
(3) Phosphatidylserine => Phosphatidylethanolamine. Phosphatidylserine <=> Phosphatidylethanolamine + CO2 (R02055, EC 4.1.1.65). Catalysed by phosphatidylserine decarboxylase: L2BUCH2_00738.

Further reactions
- sn-Glycerol 3-phosphate <=> Glycerone phosphate. sn-Glycerol 3-phosphate + NAD+ <=> Glycerone phosphate + NADH + H+ (R00842, EC 1.1.1.94). Catalysed by glycerol-3-phosphate dehydrogenase (NAD(P)+): L2BUCH2_00754.
- 1-Acyl-sn-glycerol 3-phosphate => Phosphatidate. Phosphatidate + CoA <=> 1-Acyl-sn-glycerol 3-phosphate + Acyl-CoA (R02241, EC 2.3.1.51). Catalysed by 1-acyl-sn-glycerol-3-phosphate acyltransferase: L2BUCH2_00823, L2BUCH2_00472.
- sn-Glycerol 3-phosphate <=> Glycerone phosphate. sn-Glycerol 3-phosphate + NADP+ <=> Glycerone phosphate + NADPH + H+ (R00844, EC 1.1.1.94). Catalysed by glycerol-3-phosphate dehydrogenase (NAD(P)+): L2BUCH2_00754.
- sn-Glycerol 3-phosphate => 1-Acyl-sn-glycerol 3-phosphate. sn-Glycerol 3-phosphate + Acyl-CoA <=> 1-Acyl-sn-glycerol 3-phosphate + CoA (R00851, EC 2.3.1.15). Catalysed by glycerol-3-phosphate O-acyltransferase: L2BUCH2_00857.
- CDP-diacylglycerol => Phosphatidylglycerophosphate. CDP-diacylglycerol + sn-Glycerol 3-phosphate <=> CMP + Phosphatidylglycerophosphate (R01801, EC 2.7.8.5). Catalysed by CDP-diacylglycerol---glycerol-3-phosphate 3-phosphatidyltransferase: L2BUCH2_00520, L2BUCH2_00845.

Modules complete in this genome
- Phosphatidylethanolamine (PE) biosynthesis, PA => PS => PE (M00093)
